A KEGG organism pathway
Organism: Bacillus licheniformis DSM 13 = ATCC 14580 (Prokaryotes > Bacteria > Bacilli > Bacillus)
Genes are placed on KEGG's reference pathway by orthology. The organism may not use every step.

Reactions
- 5-Aminopentanoate <=> 5-Oxopentanoate. 5-Aminopentanoate + 2-Oxoglutarate <=> 5-Oxopentanoate + L-Glutamate (R02274, EC 2.6.1.48). Catalysed by 4-aminobutyrate aminotransferase / (S)-3-amino-2-methylpropionate transaminase / 5-aminovalerate transaminase: gabT (BLi00474).
- 5-Oxopentanoate <=> Glutarate. 5-Oxopentanoate + NAD+ + H2O <=> Glutarate + NADH + H+ (R02401, EC 1.2.1.20). Catalysed by succinate-semialdehyde dehydrogenase / glutarate-semialdehyde dehydrogenase: gabD (BLi00476).
- Acetoacetyl-CoA => Acetyl-CoA. 2 Acetyl-CoA <=> CoA + Acetoacetyl-CoA (R00238, EC 2.3.1.9). Catalysed by acetyl-CoA C-acetyltransferase: mmgA (BLi03968).
- [Dihydrolipoyllysine-residue succinyltransferase] S-glutaryldihydrolipoyllysine => Glutaryl-CoA. Glutaryl-CoA + Enzyme N6-(dihydrolipoyl)lysine <=> CoA + [Dihydrolipoyllysine-residue succinyltransferase] S-glutaryldihydrolipoyllysine (R02571, EC 2.3.1.61). Catalysed by 2-oxoglutarate dehydrogenase E2 component (dihydrolipoamide succinyltransferase): odhB (BLi02259).
- Enzyme N6-(dihydrolipoyl)lysine => Enzyme N6-(lipoyl)lysine. Enzyme N6-(dihydrolipoyl)lysine + NAD+ <=> Enzyme N6-(lipoyl)lysine + NADH + H+ (R07618, EC 1.8.1.4). Catalysed by dihydrolipoyl dehydrogenase: acoL (BLi00852), pdhD (BLi01677), lpdV (BLi02583).
- L-Lysine <=> (3S)-3,6-Diaminohexanoate (R00461, EC 5.4.3.2). Catalysed by lysine 2,3-aminomutase: kamA (BLi02294).
- Acetoacetate + Butanoyl-CoA => Acetoacetyl-CoA. Butanoyl-CoA + Acetoacetate <=> Butanoic acid + Acetoacetyl-CoA (R01365, EC 2.8.3.9). Catalysed by acetate CoA/acetoacetate CoA-transferase alpha subunit: yodS (BLi02298); acetate CoA/acetoacetate CoA-transferase beta subunit: yodR (BLi02297).
- D-Lysine <=> 6-Amino-2-oxohexanoate. D-Lysine + 2-Oxo acid <=> 6-Amino-2-oxohexanoate + D-Amino acid (R02851, EC 2.6.1.21). Catalysed by D-alanine transaminase: dat (BLi01040).
- 4-Trimethylammoniobutanal => 4-Trimethylammoniobutanoate. 4-Trimethylammoniobutanal + NAD+ + H2O <=> 4-Trimethylammoniobutanoate + NADH + H+ (R03283, EC 1.2.1.3). Catalysed by aldehyde dehydrogenase (NAD+): dhaS (BLi02249), ywdH (BLi04011).

The pathway described above: Lysine degradation - Bacillus licheniformis DSM 13 = ATCC 14580
KEGG pathway bld00310
Class: Metabolism > Amino acid metabolism
